Fischerella-sp-NIES-3754 (paromita98/RECONSTRUCTION-OF-GENOME-SCALE-METABOLIC-MODEL): 9-cis, 11-trans-octadecadienoyl-CoA degradation (isomerase-dependent, yeast)
Organism: an organism or community that the file does not name
24 reactions and 1 gene.

1. Succinyl-CoA:acetyl-CoA C-acyltransferase, EC 2.3.1.9, 2.3.1.16
   CoA + 3-Oxoadipyl-CoA → Acetyl-CoA + Succinyl-CoA  (cytosol)

2. acetyl-CoA:propanoyl-CoA 2-C-acetyltransferase, EC 2.3.1.9, 2.3.1.16
   Acetyl-CoA + Propionyl-CoA ⇌ CoA + 2-Methylacetoacetyl-CoA  (cytosol)

3. butanoyl-CoA:acetyl-CoA C-butanoyltransferase, EC 2.3.1.9, 2.3.1.16
   Acetyl-CoA + Butyryl-CoA ⇌ CoA + 3-Oxohexanoyl-CoA  (cytosol)

4. Octanoyl-CoA:acetyl-CoA C-acyltransferase, EC 2.3.1.9, 2.3.1.16
   Acetyl-CoA + Octanoyl-CoA ⇌ CoA + 3-Oxodecanoyl-CoA  (cytosol)

5. myristoyl-CoA:acetylCoA C-myristoyltransferase, EC 2.3.1.9, 2.3.1.16
   Acetyl-CoA + Myristoyl-CoA ⇌ CoA + 3-Oxopalmitoyl-CoA  (cytosol)

6. Decanoyl-CoA:acetyl-CoA C-acyltransferase, EC 2.3.1.9, 2.3.1.16
   Acetyl-CoA + Decanoyl-CoA ⇌ CoA + 3-Oxododecanoyl-CoA  (cytosol)

7. Hexanoyl-CoA:acetyl-CoA C-acyltransferase, EC 2.3.1.9, 2.3.1.16
   Acetyl-CoA + Hexanoyl-CoA ⇌ CoA + 3-Oxooctanoyl-CoA  (cytosol)

8. rxn03796, EC 2.3.1.9, 2.3.1.16
   CoA + Benzoyl acetyl-CoA ⇌ H+ + Acetyl-CoA + Benzoyl-CoA  (cytosol)

9. Acyl-CoA:acetyl-CoA C-acyltransferase, EC 2.3.1.9, 2.3.1.16
   Acetyl-CoA + Acyl-CoA ⇌ CoA + 3-Oxoacyl-CoA  (cytosol)

10. Lauroyl-CoA:acetyl-CoA C-acyltransferase, EC 2.3.1.9, 2.3.1.16
   Acetyl-CoA + Lauroyl-CoA ⇌ CoA + 3-Oxotetradecanoyl-CoA  (cytosol)

11. rxn07681, EC 2.3.1.9, 2.3.1.16
   Acetyl-CoA + OPC6-CoA ⇌ CoA + 3-Oxo-OPC8-CoA  (cytosol)

12. rxn07685, EC 2.3.1.9, 2.3.1.16
   Acetyl-CoA + OPC4-CoA ⇌ CoA + 3-Oxo-OPC6-CoA  (cytosol)

13. rxn07689, EC 2.3.1.9, 2.3.1.16
   Acetyl-CoA + (+)-7-Isojasmonic acid CoA ⇌ CoA + 3-Oxo-OPC4-CoA  (cytosol)

14. rxn07727, EC 2.3.1.9, 2.3.1.16
   Acetyl-CoA + (4Z,7Z,10Z,13Z,16Z,19Z)-Docosahexaenoyl-CoA ⇌ CoA + (6Z,9Z,12Z,15Z,18Z,21Z)-3-Oxotetracosahexa-6,9,12,15,18,21-enoyl-CoA  (cytosol)

15. rxn07743, EC 2.3.1.9, 2.3.1.16
   Acetyl-CoA + (4Z,7Z,10Z,13Z,16Z)-Docosapentaenoyl-CoA ⇌ CoA + (6Z,9Z,12Z,15Z,18Z)-3-Oxotetracosapenta-6,9,12,15,18-enoyl-CoA  (cytosol)

16. 7-methyl-3-oxo-6-octenoyl-CoA:acetyl-CoA C-acyltransferase, EC 2.3.1.9, 2.3.1.16
   CoA + 7-Methyl-3-oxo-6-octenoyl-CoA ⇌ Acetyl-CoA + 5-Methylhex-4-enoyl-CoA  (cytosol)

17. 3-methylcrotonyl-CoA:acetyl-CoA C-acyltransferase, EC 2.3.1.9, 2.3.1.16
   CoA + 5-Methyl-3-oxo-4-hexenoyl-CoA ⇌ H+ + Acetyl-CoA + Dimethylacryloyl-CoA  (cytosol)

18. 3-cis-Dodecenoyl-CoA delta3-cis-delta2-trans-isomerase, EC 5.3.3.8
   (3Z)-Dodecenoyl-CoA ⇌ H+ + (2E)-Dodecenoyl-CoA  (cytosol)
   Genes: NZ_AP017305_1_1970422_1968056

19. cis,cis-3,6-Dodecadienoyl-CoA delta3-cis-delta2-trans-isomerase, EC 5.3.3.8
   cis,cis-3,6-Dodecadienoyl-CoA ⇌ trans,cis-Lauro-2,6-dienoyl-CoA  (cytosol)
   Genes: NZ_AP017305_1_1970422_1968056

20. acetyl-CoA C-acyltransferase, putative / 3-ketoacyl-CoA thiolase, putative, EC 2.3.1.9, 2.3.1.16
   CoA + 3alpha,7alpha-Dihydroxy-5beta-24-oxocholestanoyl-CoA → Propionyl-CoA + Chenodeoxyglycocholoyl-CoA  (cytosol)

21. hexadecenoyl-coa cis-trans isomerization, EC 5.3.3.8
   Hexadecenoyl-CoA → H+ + (2E)-Hexadecenoyl-CoA  (cytosol)
   Genes: NZ_AP017305_1_1970422_1968056

22. 3-ketoacyl-CoA thiolase, EC 2.3.1.9, 2.3.1.16
   CoA + 3-Oxostearoyl-CoA → H+ + Acetyl-CoA + Palmitoyl-CoA  (cytosol)

23. Octadecenoyl-coa cis-trans isomerization, EC 5.3.3.8
   Octadecenoyl-CoA → (2E)-Octadecenoyl-CoA  (cytosol)
   Genes: NZ_AP017305_1_1970422_1968056

24. tetradecenoyl-coa cis-trans isomerization, EC 5.3.3.8
   Tetradecenoyl-CoA → H+ + (2E)-Tetradecenoyl-CoA  (cytosol)
   Genes: NZ_AP017305_1_1970422_1968056